Nitrotoluene degradation in Helicobacter pylori
Subsystem of 210.8698 (emmamglass/Bacterial_Pathogens_GENRE_Database), a genome-scale metabolic model of Helicobacter pylori. It holds 4 reactions and 8 genes.
The model file names no subsystems; reactions are grouped by the subsystem or pathway that their identifiers have in BiGG, VMH, KEGG or MetaCyc, so a group may be only a fragment of its pathway.
Gene identifiers with a prefix, such as ddf:DEFDS_0076, appear to be sequence matches in KEGG and can belong to other species.

1. rxn07824 (rxn07824_c), EC 1.12.99.6, 1.2.7.1, 1.2.99.2
   2,4-Diamino-6-nitrotoluene <-> 2,4-Diamino-6-hydroxylaminotoluene  (cytosol)
   Genes: ddf:DEFDS_0076 or hhp:HPSH112_05500 or hpj:jhp_1035 or ddf:DEFDS_0077 or hpz:HPKB_1040 or hpyl:HPOK310_1007

2. rxn07804 (rxn07804_c), EC 1.-.-.-
   Trinitrotoluene + 2 NADPH + 2 H+ <-> 4-Hydroxylamino-2,6-dinitrotoluene + H2O + 2 NADP  (cytosol)
   Genes: mrs:Murru_2698 or hpq:hp2017_09382

3. rxn07807 (rxn07807_c), EC 1.-.-.-
   2 NADH + 2 H+ + Trinitrotoluene <-> H2O + 2 NAD + 4-Hydroxylamino-2,6-dinitrotoluene  (cytosol)
   Genes: mrs:Murru_2698 or hpq:hp2017_09382

4. rxn07832 (rxn07832_c), EC 1.-.-.-
   2 NADH + 2 H+ + Trinitrotoluene <-> 2-Hydroxylamino-4,6-dinitrotoluene + H2O + 2 NAD  (cytosol)
   Genes: mrs:Murru_2698 or hpq:hp2017_09382